Model Exported from COBRA Toolbox (MauxFear/MAFBA): Nucleotide Salvage Pathway (part 2 of 2)
Organism: Escherichia coli str. K-12 substr. MG1655
180 reactions and 99 genes.

reaction | equation | compartment | EC | gene rule | PMID
NDPK7_f: Nucleoside-diphosphate kinase (ATP:dCDP) | ATP [cytosol] + DCDP [cytosol] → ADP [cytosol] + DCTP [cytosol] + 1.17936e-05 P [unknownCompartment4] | several | 2.7.4.3, 2.7.4.6 | adk [b0474] or ndk [b2518] | -
NTPP3: Nucleoside triphosphate pyrophosphorylase (dctp) | DCTP [cytosol] + H2O [cytosol] → H+ [cytosol] + Diphosphate [cytosol] + DCMP [cytosol] + 0.000458622 P [unknownCompartment4] | several | 3.6.1.65 | nudI [b2251] or mazG [b2781] or nudG [b1759] | -
CYTK2_f: Cytidylate kinase (dCMP) | ATP [cytosol] + DCMP [cytosol] → ADP [cytosol] + DCDP [cytosol] + 9.94134e-05 P [unknownCompartment4] | several | 2.7.4.25 | cmk [b0910] | -
CYTK2_b: Cytidylate kinase (dCMP) | ADP [cytosol] + DCDP [cytosol] → ATP [cytosol] + DCMP [cytosol] + 0.000157047 P [unknownCompartment4] | several | 2.7.4.25 | cmk [b0910] | -
NTD3: 5'-nucleotidase (dCMP) | DCMP [cytosol] + H2O [cytosol] → Phosphate [cytosol] + Deoxycytidine [cytosol] + 0.0383861 P [unknownCompartment4] | several | 3.1.3.5, 3.1.3.89 | umpG [b2744] or yfbR [b2291] or yfdR [b2361] | -
DCYTD: Deoxycytidine deaminase | H+ [cytosol] + Deoxycytidine [cytosol] + H2O [cytosol] → Deoxyuridine [cytosol] + Ammonium [cytosol] + 0.00392793 P [unknownCompartment4] | several | 3.5.4.5 | cdd [b2143] | -
DCTPD: DCTP deaminase | H+ [cytosol] + DCTP [cytosol] + H2O [cytosol] → DUTP [cytosol] + Ammonium [cytosol] + 0.00746942 P [unknownCompartment4] | several | 3.5.4.13 | dcd [b2065] | -
NDPK7_b: Nucleoside-diphosphate kinase (ATP:dCDP) | ADP [cytosol] + DCTP [cytosol] → ATP [cytosol] + DCDP [cytosol] + 8.60799e-06 P [unknownCompartment4] | several | 2.7.4.3 | adk [b0474] or ndk [b2518] | -
NDPK3_f: Nucleoside-diphosphate kinase (ATP:CDP) | ATP [cytosol] + CDP [cytosol] → CTP [cytosol] + ADP [cytosol] + 1.17936e-05 P [unknownCompartment4] | several | 2.7.4.3, 2.7.4.6 | ndk [b2518] or adk [b0474] | -
NTPP4: Nucleoside triphosphate pyrophosphorylase (ctp) | CTP [cytosol] + H2O [cytosol] → H+ [cytosol] + Diphosphate [cytosol] + CMP [cytosol] + 0.000254197 P [unknownCompartment4] | several | 3.6.1.65 | nudG [b1759] or mazG [b2781] | -
NTP5: Nucleoside-triphosphatase (CTP) | CTP [cytosol] + H2O [cytosol] → H+ [cytosol] + Phosphate [cytosol] + CDP [cytosol] + 3.80336e-05 P [unknownCompartment4] | several | 3.6.1.- | rsgA [b4161] | -
RNDR3b: Ribonucleoside-diphosphate reductase (CDP) (glutaredoxin) | Glutaredoxin (reduced) [cytosol] + CDP [cytosol] → H2O [cytosol] + DCDP [cytosol] + Glutaredoxin (oxidized) [cytosol] + 0.00677104 P [unknownCompartment4] | several | 1.17.4.1 | (grxA [b0849] and nrdE [b2675] and nrdF [b2676]) or (nrdE [b2675] and nrdF [b2676] and grxC [b3610]) or (nrdE [b2675] and nrdF [b2676] and grxB [b1064]) or (nrdE [b2675] and nrdF [b2676] and grxD [b1654]) | -
PYK4: Pyruvate kinase(4) | Phosphoenolpyruvate [cytosol] + H+ [cytosol] + CDP [cytosol] → CTP [cytosol] + Pyruvate [cytosol] + 6.98678e-06 P [unknownCompartment4] | several | 2.7.1.40 | pykA [b1854] | -
RNTR3c2: Ribonucleoside-triphosphate reductase (CTP) (flavodoxin) | 2 H+ [cytosol] + 2 Flavodoxin reduced [cytosol] + CTP [cytosol] → DCTP [cytosol] + H2O [cytosol] + 2 Flavodoxin semi oxidized [cytosol] + 0.00127284 P [unknownCompartment4] | several | 1.1.98.6 | (fpr [b3924] and fldA [b0684] and nrdD [b4238] and nrdG [b4237]) or (fpr [b3924] and fldB [b2895] and nrdD [b4238] and nrdG [b4237]) or (fldB [b2895] and nrdD [b4238]) or (fldA [b0684] and nrdD [b4238]) | -
NDPK3_b: Nucleoside-diphosphate kinase (ATP:CDP) | CTP [cytosol] + ADP [cytosol] → ATP [cytosol] + CDP [cytosol] + 1.46938e-05 P [unknownCompartment4] | several | 2.7.4.3, 2.7.4.6 | ndk [b2518] or adk [b0474] | -
CYTK1_b: Cytidylate kinase (CMP) | ADP [cytosol] + CDP [cytosol] → ATP [cytosol] + CMP [cytosol] + 0.000157047 P [unknownCompartment4] | several | 2.7.4.25 | cmk [b0910] | -
NDPK2_f: Nucleoside-diphosphate kinase (ATP:UDP) | ATP [cytosol] + UDP [cytosol] → ADP [cytosol] + UTP [cytosol] + 1.17936e-05 P [unknownCompartment4] | several | 2.7.4.3, 2.7.4.6 | adk [b0474] or ndk [b2518] | -
NTPP8: Nucleoside triphosphate pyrophosphorylase (utp) | UTP [cytosol] + H2O [cytosol] → H+ [cytosol] + UMP [cytosol] + Diphosphate [cytosol] + 9.8716e-05 P [unknownCompartment4] | several | 3.6.1.8 | mazG [b2781] or yhdE [b3248] | -
RNTR4c2: Ribonucleoside-triphosphate reductase (UTP) (flavodoxin) | 2 H+ [cytosol] + 2 Flavodoxin reduced [cytosol] + UTP [cytosol] → DUTP [cytosol] + H2O [cytosol] + 2 Flavodoxin semi oxidized [cytosol] + 0.00127284 P [unknownCompartment4] | several | 1.1.98.6 | (fpr [b3924] and fldA [b0684] and nrdD [b4238] and nrdG [b4237]) or (fpr [b3924] and fldB [b2895] and nrdD [b4238] and nrdG [b4237]) or (fldA [b0684] and nrdD [b4238]) or (fldB [b2895] and nrdD [b4238]) | -
NDPK2_b: Nucleoside-diphosphate kinase (ATP:UDP) | ADP [cytosol] + UTP [cytosol] → ATP [cytosol] + UDP [cytosol] + 8.60799e-06 P [unknownCompartment4] | several | 2.7.4.3 | adk [b0474] or ndk [b2518] | -
NDPK1_f: Nucleoside-diphosphate kinase (ATP:GDP) | ATP [cytosol] + GDP [cytosol] → ADP [cytosol] + GTP [cytosol] + 1.47002e-05 P [unknownCompartment4] | several | 2.7.4.3, 2.7.4.6 | adk [b0474] or ndk [b2518] | -
AMPN: AMP nucleosidase | H2O [cytosol] + AMP [cytosol] → Alpha-D-Ribose 5-phosphate [cytosol] + Adenine [cytosol] + 0.000387948 P [unknownCompartment4] | several | 3.2.2.4 | amn [b1982] | -
NTD7: 5'-nucleotidase (AMP) | H2O [cytosol] + AMP [cytosol] → Phosphate [cytosol] + Adenosine [cytosol] + 1.17717e-05 P [unknownCompartment4] | several | 3.1.3.5 | umpG [b2744] or yfdR [b2361] or yrfG [b3399] or umpH [b0675] | -
ADPRDP: ADPribose diphosphatase | ADPribose [cytosol] + H2O [cytosol] → 2 H+ [cytosol] + Alpha-D-Ribose 5-phosphate [cytosol] + AMP [cytosol] + 0.000794847 P [unknownCompartment4] | several | 3.6.1.13 | nudE [b3397] or nudF [b3034] | -
NTPP6: Nucleoside triphosphate pyrophosphorylase (atp) | ATP [cytosol] + H2O [cytosol] → H+ [cytosol] + Diphosphate [cytosol] + AMP [cytosol] + 0.0015397 P [unknownCompartment4] | several | 3.6.1.8 | mazG [b2781] or ycaO [b0905] | -
AP5AH: Ap5A hydrolase | H2O [cytosol] + P1,P5-Bis(5'-adenosyl) pentaphosphate [cytosol] → 2 H+ [cytosol] + ADP [cytosol] + ATP [cytosol] + 5.45673e-05 P [unknownCompartment4] | several | 3.6.1.41 | apaH [b0049] | -
ADNCYC: Adenylate cyclase | ATP [cytosol] → Diphosphate [cytosol] + CAMP [cytosol] + 0.0254707 P [unknownCompartment4] | several | 4.6.1.1 | cyaA [b3806] | -
PDE1: 3',5'-cyclic-nucleotide phosphodiesterase | H2O [cytosol] + CAMP [cytosol] → H+ [cytosol] + AMP [cytosol] + 14.2702 P [unknownCompartment4] | several | 3.1.4.53 | dosP [b1489] or cpdA [b3032] | -
NTP3: Nucleoside-triphosphatase (GTP) | H2O [cytosol] + GTP [cytosol] → H+ [cytosol] + Phosphate [cytosol] + GDP [cytosol] + 0.0119485 P [unknownCompartment4] | several | 3.6.5.- | rsgA [b4161] or yjiA [b4352] or hypB [b2727] or argK [b2918] or yeiR [b2173] or selB [b3590] or hflX [b4173] | -
ADK3_f: Adentylate kinase (GTP) | GTP [cytosol] + AMP [cytosol] → ADP [cytosol] + GDP [cytosol] + 1.22099e-05 P [unknownCompartment4] | several | 2.7.4.3 | adk [b0474] | -
NTP3pp: Nucleoside-triphosphatase (GTP) (periplasm) | H2O [periplasm] + GTP [periplasm] → H+ [periplasm] + GDP [periplasm] + Phosphate [periplasm] + 8.18816e-05 P [unknownCompartment4] | several | 3.1.3.2, 3.1.3.26 | appA [b0980] | -
NTD8pp: 5'-nucleotidase (dGMP) | H2O [periplasm] + DGMP [periplasm] → Deoxyguanosine [periplasm] + Phosphate [periplasm] + 0.00276172 P [unknownCompartment4] | several | 3.1.3.5 | aphA [b4055] or ushA [b0480] | -
RNDR4b: Ribonucleoside-diphosphate reductase (UDP) (glutaredoxin) | Glutaredoxin (reduced) [cytosol] + UDP [cytosol] → DUDP [cytosol] + H2O [cytosol] + Glutaredoxin (oxidized) [cytosol] + 0.00677104 P [unknownCompartment4] | several | 1.17.4.1 | (grxA [b0849] and nrdE [b2675] and nrdF [b2676]) or (nrdE [b2675] and nrdF [b2676] and grxC [b3610]) or (nrdE [b2675] and nrdF [b2676] and grxD [b1654]) or (nrdE [b2675] and nrdF [b2676] and grxB [b1064]) | -
RNDR1b: Ribonucleoside-diphosphate reductase (ADP) (glutaredoxin) | ADP [cytosol] + Glutaredoxin (reduced) [cytosol] → DADP [cytosol] + H2O [cytosol] + Glutaredoxin (oxidized) [cytosol] + 0.00677104 P [unknownCompartment4] | several | 1.17.4.1 | (nrdE [b2675] and nrdF [b2676] and grxB [b1064]) or (nrdE [b2675] and nrdF [b2676] and grxC [b3610]) or (grxA [b0849] and nrdE [b2675] and nrdF [b2676]) or (nrdE [b2675] and nrdF [b2676] and grxD [b1654]) | -
RNDR2b: Ribonucleoside-diphosphate reductase (GDP) (glutaredoxin) | Glutaredoxin (reduced) [cytosol] + GDP [cytosol] → DGDP [cytosol] + H2O [cytosol] + Glutaredoxin (oxidized) [cytosol] + 0.00677104 P [unknownCompartment4] | several | 1.17.4.1 | (grxA [b0849] and nrdE [b2675] and nrdF [b2676]) or (nrdE [b2675] and nrdF [b2676] and grxB [b1064]) or (nrdE [b2675] and nrdF [b2676] and grxD [b1654]) or (nrdE [b2675] and nrdF [b2676] and grxC [b3610]) | -
NDPK5_f: Nucleoside-diphosphate kinase (ATP:dGDP) | DGDP [cytosol] + ATP [cytosol] → ADP [cytosol] + DGTP [cytosol] + 1.17936e-05 P [unknownCompartment4] | several | 2.7.4.3, 2.7.4.6 | adk [b0474] or ndk [b2518] | -
NTPP1: Nucleoside triphosphate pyrophosphorylase (dgtp) | H2O [cytosol] + DGTP [cytosol] → H+ [cytosol] + Diphosphate [cytosol] + DGMP [cytosol] + 0.00255154 P [unknownCompartment4] | several | 3.6.1.55 | mutT [b0099] or mazG [b2781] | -
DGK1_f: Deoxyguanylate kinase (dGMP:ATP) | ATP [cytosol] + DGMP [cytosol] → ADP [cytosol] + DGDP [cytosol] + 2.01643e-05 P [unknownCompartment4] | several | 2.7.4.8 | gmk [b3648] | -
DGK1_b: Deoxyguanylate kinase (dGMP:ATP) | ADP [cytosol] + DGDP [cytosol] → ATP [cytosol] + DGMP [cytosol] + 4.92047e-05 P [unknownCompartment4] | several | 2.7.4.8 | gmk [b3648] | -
NTD8: 5'-nucleotidase (dGMP) | DGMP [cytosol] + H2O [cytosol] → Phosphate [cytosol] + Deoxyguanosine [cytosol] + 0.00408741 P [unknownCompartment4] | several | 3.1.3.5, 3.1.3.89 | umpG [b2744] or yfbR [b2291] or yrfG [b3399] or yfdR [b2361] | -
NTPTP1: Nucleoside triphosphate tripolyhydrolase | H2O [cytosol] + DGTP [cytosol] → Inorganic triphosphate [cytosol] + Deoxyguanosine [cytosol] + 6.47101e-06 P [unknownCompartment4] | several | 3.1.5.1 | dgt [b0160] | -
NDPK5_b: Nucleoside-diphosphate kinase (ATP:dGDP) | ADP [cytosol] + DGTP [cytosol] → DGDP [cytosol] + ATP [cytosol] + 8.60799e-06 P [unknownCompartment4] | several | 2.7.4.3 | adk [b0474] or ndk [b2518] | -
GUACYC: Guanylate cyclase | GTP → Diphosphate + 3',5'-Cyclic GMP | cytosol | 4.6.1.1, 4.6.1.2 | - | -
PDE4: 3',5'-cyclic-nucleotide phosphodiesterase | H2O [cytosol] + 3',5'-Cyclic GMP [cytosol] → H+ [cytosol] + GMP [cytosol] + 108.283 P [unknownCompartment4] | several | 3.1.4.52 | dosP [b1489] | -
23PDE2pp: 2',3'-cyclic-nucleotide phosphodiesterase (UMP) (periplasm) | H2O [periplasm] + 2',3'-Cyclic UMP [periplasm] → H+ [periplasm] + 3 UMP [periplasm] + 0.00404646 P [unknownCompartment4] | several | 3.1.4.16 | cpdB [b4213] | -
3NTD2pp: 3'-nucleotidase (UMP) (periplasm) | H2O [periplasm] + 3 UMP [periplasm] → Uridine [periplasm] + Phosphate [periplasm] + 0.00128094 P [unknownCompartment4] | several | 3.1.3.1, 3.1.3.6, 3.1.4.16 | cpdB [b4213] or phoA [b0383] | -
23PDE4pp: 2',3'-cyclic-nucleotide phosphodiesterase (CMP) (periplasm) | H2O [periplasm] + 2',3'-Cyclic CMP [periplasm] → H+ [periplasm] + 3 CMP [periplasm] + 0.00404646 P [unknownCompartment4] | several | 3.1.4.16 | cpdB [b4213] | -
3NTD4pp: 3'-nucleotidase (CMP) (periplasm) | H2O [periplasm] + 3 CMP [periplasm] → Cytidine [periplasm] + Phosphate [periplasm] + 0.003634 P [unknownCompartment4] | several | 3.1.3.6 | cpdB [b4213] or phoA [b0383] or phoA [b0383] | -
23PDE9pp: 2',3'-cyclic-nucleotide phosphodiesterase (GMP) (periplasm) | H2O [periplasm] + 2',3'-Cyclic GMP [periplasm] → H+ [periplasm] + Guanosine 3 phosphate [periplasm] + 0.0156723 P [unknownCompartment4] | several | 3.1.4.16 | cpdB [b4213] | -
3NTD9pp: 3'-nucleotidase (GMP) (periplasm) | H2O [periplasm] + Guanosine 3 phosphate [periplasm] → Guanosine [periplasm] + Phosphate [periplasm] + 0.00128094 P [unknownCompartment4] | several | 3.1.3.1, 3.1.3.6, 3.1.4.16 | cpdB [b4213] or phoA [b0383] | -
ATPHs: ATP amine hydrolysis (spontaneous) | H+ + ATP + H2O → Ammonium + ITP | cytosol | 3.5.4.17, 3.5.4.18 | none (spontaneous) | -
ADK4_f: Adentylate kinase (ITP) | ITP [cytosol] + AMP [cytosol] → ADP [cytosol] + IDP [cytosol] + 1.22099e-05 P [unknownCompartment4] | several | 2.7.4.3 | adk [b0474] | -
ADK4_b: Adentylate kinase (ITP) | ADP [cytosol] + IDP [cytosol] → ITP [cytosol] + AMP [cytosol] + 1.31299e-05 P [unknownCompartment4] | several | 2.7.4.3 | adk [b0474] | -
NTPP9: Nucleoside triphosphate pyrophosphorylase (itp) | H2O [cytosol] + ITP [cytosol] → H+ [cytosol] + IMP [cytosol] + Diphosphate [cytosol] + 1.00587e-05 P [unknownCompartment4] | several | 3.6.1.66 | rdgB [b2954] | -
NTP10: Nucleoside-triphosphatase (ITP) | H2O [cytosol] + ITP [cytosol] → H+ [cytosol] + Phosphate [cytosol] + IDP [cytosol] + 3.50276e-05 P [unknownCompartment4] | several | 3.6.1.- | rsgA [b4161] or yjjX [b4394] | -
GTPHs: GTP amine hydrolysis (spontaneous) | H+ + H2O + GTP → XTP + Ammonium | cytosol | - | none (spontaneous) | -
NTPP11: Nucleoside triphosphate pyrophosphorylase (xtp) | XTP [cytosol] + H2O [cytosol] → H+ [cytosol] + Diphosphate [cytosol] + Xanthosine 5'-phosphate [cytosol] + 9.08874e-06 P [unknownCompartment4] | several | 3.6.1.66 | rdgB [b2954] | -
NTP12: Nucleoside-triphosphatase (XTP) | XTP [cytosol] + H2O [cytosol] → H+ [cytosol] + Phosphate [cytosol] + XDP [cytosol] + 7.86792e-06 P [unknownCompartment4] | several | 3.6.1.- | yjjX [b4394] | -
NTD10pp: 5'-nucleotidase (XMP) | H2O [periplasm] + Xanthosine 5'-phosphate [periplasm] → Xanthosine [periplasm] + Phosphate [periplasm] + 6.61733e-05 P [unknownCompartment4] | several | 3.1.3.2, 3.1.3.5, 3.6.1.45 | aphA [b4055] or ushA [b0480] | -
NTD1pp: 5'-nucleotidase (dUMP) | DUMP [periplasm] + H2O [periplasm] → Deoxyuridine [periplasm] + Phosphate [periplasm] + 6.61733e-05 P [unknownCompartment4] | several | 3.1.3.2, 3.1.3.5, 3.6.1.45 | ushA [b0480] or aphA [b4055] | -
NTD2pp: 5'-nucleotidase (UMP) | H2O [periplasm] + UMP [periplasm] → Uridine [periplasm] + Phosphate [periplasm] + 0.00948191 P [unknownCompartment4] | several | 3.1.3.5 | aphA [b4055] or ushA [b0480] or phoA [b0383] | -
NTD3pp: 5'-nucleotidase (dCMP) | H2O [periplasm] + DCMP [periplasm] → Deoxycytidine [periplasm] + Phosphate [periplasm] + 0.0494708 P [unknownCompartment4] | several | 3.1.3.5 | ushA [b0480] or aphA [b4055] | -
NTD4pp: 5'-nucleotidase (CMP) | H2O [periplasm] + CMP [periplasm] → Cytidine [periplasm] + Phosphate [periplasm] + 5.63282e-05 P [unknownCompartment4] | several | 3.1.3.5 | ushA [b0480] or aphA [b4055] or phoA [b0383] | -
NTD5pp: 5'-nucleotidase (dTMP) | H2O [periplasm] + DTMP [periplasm] → Thymidine [periplasm] + Phosphate [periplasm] + 0.0583502 P [unknownCompartment4] | several | 3.1.3.5 | aphA [b4055] or ushA [b0480] | -
NTD6pp: 5'-nucleotidase (dAMP) | H2O [periplasm] + DAMP [periplasm] → Phosphate [periplasm] + Deoxyadenosine [periplasm] + 0.0379276 P [unknownCompartment4] | several | 3.1.3.5 | ushA [b0480] or aphA [b4055] | -
NTD7pp: 5'-nucleotidase (AMP) | H2O [periplasm] + AMP [periplasm] → Adenosine [periplasm] + Phosphate [periplasm] + 1.97027e-05 P [unknownCompartment4] | several | 3.1.3.5, 3.6.1.45 | ushA [b0480] or aphA [b4055] or phoA [b0383] | -
NTD9pp: 5'-nucleotidase (GMP) | H2O [periplasm] + GMP [periplasm] → Guanosine [periplasm] + Phosphate [periplasm] + 0.00103439 P [unknownCompartment4] | several | 3.1.3.5 | ushA [b0480] or aphA [b4055] or phoA [b0383] | -
NTD12pp: 5'-nucleotidase (dIMP) (periplasm) | H2O [periplasm] + DIMP C10H12N4O7P [periplasm] → Deoxyinosine [periplasm] + Phosphate [periplasm] + 0.0474095 P [unknownCompartment4] | several | 3.1.3.5 | ushA [b0480] or aphA [b4055] | -
23PDE7pp: 2',3'-cyclic-nucleotide phosphodiesterase (AMP) (periplasm) | H2O [periplasm] + 2',3'-Cyclic AMP [periplasm] → H+ [periplasm] + 3 AMP [periplasm] + 0.00404646 P [unknownCompartment4] | several | 3.1.4.16 | cpdB [b4213] | -
3NTD7pp: 3'-nucleotidase (AMP) (periplasm) | H2O [periplasm] + 3 AMP [periplasm] → Adenosine [periplasm] + Phosphate [periplasm] + 0.00219 P [unknownCompartment4] | several | 3.1.3.6 | cpdB [b4213] or phoA [b0383] | -
RNDR2: Ribonucleoside-diphosphate reductase (GDP) | GDP [cytosol] + Reduced thioredoxin [cytosol] → DGDP [cytosol] + Oxidized thioredoxin [cytosol] + H2O [cytosol] + 0.00757888 P [unknownCompartment4] | several | 1.17.4.1 | (trxA [b3781] and nrdA [b2234] and nrdB [b2235]) or (trxC [b2582] and nrdA [b2234] and nrdB [b2235]) | -
NTD11pp: 5'-nucleotidase (IMP) | H2O [periplasm] + IMP [periplasm] → Inosine [periplasm] + Phosphate [periplasm] + 0.000109407 P [unknownCompartment4] | several | 3.1.3.5 | ushA [b0480] or aphA [b4055] | -
DGUNC: Diguanylate cyclase | 2 GTP [cytosol] → Cyclic diguanosine monophosphate [cytosol] + 2 Diphosphate [cytosol] + 0.0123003 P [unknownCompartment4] | several | 2.7.7.65 | dgcM [b1341] or dgcP [b1794] or dgcZ [b1535] or dgcT [b1025] or dosC [b1490] | -
LDGUNPD: Linear diguanylate phosphodiesterase | 5-Phosphoguanylyl(3->5)guanosine [cytosol] + H2O [cytosol] → H+ [cytosol] + 2 GMP [cytosol] + 89.574 P [unknownCompartment4] | several | 3.1.4.52 | pdeR [b1285] | -
RNTR1c2: Ribonucleoside-triphosphate reductase (ATP) (flavodoxin) | 2 H+ [cytosol] + 2 Flavodoxin reduced [cytosol] + ATP [cytosol] → DATP [cytosol] + H2O [cytosol] + 2 Flavodoxin semi oxidized [cytosol] + 0.00127284 P [unknownCompartment4] | several | 1.1.98.6 | (fpr [b3924] and fldA [b0684] and nrdD [b4238] and nrdG [b4237]) or (fpr [b3924] and fldB [b2895] and nrdD [b4238] and nrdG [b4237]) or (fldA [b0684] and nrdD [b4238]) or (fldB [b2895] and nrdD [b4238]) | -
RNTR2c2: Ribonucleoside-triphosphate reductase (GTP) (flavodoxin) | 2 H+ [cytosol] + 2 Flavodoxin reduced [cytosol] + GTP [cytosol] → H2O [cytosol] + 2 Flavodoxin semi oxidized [cytosol] + DGTP [cytosol] + 0.00127284 P [unknownCompartment4] | several | 1.1.98.6 | (fpr [b3924] and fldB [b2895] and nrdD [b4238] and nrdG [b4237]) or (fldB [b2895] and nrdD [b4238]) or (fpr [b3924] and fldA [b0684] and nrdD [b4238] and nrdG [b4237]) or (fldA [b0684] and nrdD [b4238]) | -
AP4AS: Ap4A synthetase | H+ [cytosol] + 2 ATP [cytosol] → Diphosphate [cytosol] + P1,P4-Bis(5'-adenosyl) tetraphosphate [cytosol] + 0.00741347 P [unknownCompartment4] | several | 6.1.1.6 | lysU [b4129] | -
AP4AH: Ap4A hydrolase | H2O [cytosol] + P1,P4-Bis(5'-adenosyl) tetraphosphate [cytosol] → 2 H+ [cytosol] + 2 ADP [cytosol] + 5.45673e-05 P [unknownCompartment4] | several | 3.6.1.41 | apaH [b0049] | -
PYK2: Pyruvate kinase(2) | Phosphoenolpyruvate [cytosol] + H+ [cytosol] + UDP [cytosol] → UTP [cytosol] + Pyruvate [cytosol] + 6.98678e-06 P [unknownCompartment4] | several | 2.7.1.40 | pykA [b1854] | -
PYK3: Pyruvate kinase(3) | Phosphoenolpyruvate [cytosol] + H+ [cytosol] + GDP [cytosol] → GTP [cytosol] + Pyruvate [cytosol] + 0.000203506 P [unknownCompartment4] | several | 2.7.1.40 | pykA [b1854] | -
ADK1_b: Adenylate kinase | 2 ADP [cytosol] → ATP [cytosol] + AMP [cytosol] + 1.31299e-05 P [unknownCompartment4] | several | 2.7.4.3 | adk [b0474] | -
GK1_b: Guanylate kinase (GMP:ATP) | ADP [cytosol] + GDP [cytosol] → ATP [cytosol] + GMP [cytosol] + 4.92047e-05 P [unknownCompartment4] | several | 2.7.4.8 | gmk [b3648] | -
NDPK1_b: Nucleoside-diphosphate kinase (ATP:GDP) | ADP [cytosol] + GTP [cytosol] → ATP [cytosol] + GDP [cytosol] + 1.65468e-05 P [unknownCompartment4] | several | 2.7.4.3, 2.7.4.6 | adk [b0474] or ndk [b2518] | -
UMPK_b: UMP kinase | ADP [cytosol] + UDP [cytosol] → UMP [cytosol] + ATP [cytosol] + 0.000157047 P [unknownCompartment4] | several | 2.7.4.25 | cmk [b0910] or pyrH [b0171] | -
ADK3_b: Adentylate kinase (GTP) | ADP [cytosol] + GDP [cytosol] → GTP [cytosol] + AMP [cytosol] + 1.31299e-05 P [unknownCompartment4] | several | 2.7.4.3 | adk [b0474] | -
NNATr_f: Nicotinate-nucleotide adenylyltransferase | H+ [cytosol] + ATP [cytosol] + Nicotinate D-ribonucleotide [cytosol] → Diphosphate [cytosol] + Deamino-NAD+ [cytosol] + 0.00194388 P [unknownCompartment4] | several | 2.7.7.18 | nadD [b0639] | -
NNATr_b: Nicotinate-nucleotide adenylyltransferase | Diphosphate [cytosol] + Deamino-NAD+ [cytosol] → H+ [cytosol] + ATP [cytosol] + Nicotinate D-ribonucleotide [cytosol] + 0.00194388 P [unknownCompartment4] | several | 2.7.7.18 | nadD [b0639] | -